Lactobacillus acetotolerans strain UBA5490 (Tjmoutinho/Lactobacillus): Thiamine metabolism
Organism: Lactobacillus acetotolerans
8 reactions and 8 genes.
The model file names no subsystems; reactions are grouped by the subsystem or pathway that their identifiers have in BiGG, VMH, KEGG or MetaCyc, so a group may be only a fragment of its pathway.

1. ATP:thiamine diphosphotransferase, EC 2.7.6.2
   ATP + Thiamin <-> AMP + TPP + H+  (cytosol)
   Genes: 1600_._24_._peg_._348

2. ATP:thiamin-phosphate phosphotransferase, EC 2.7.4.16
   ATP + H+ + Thiamine phosphate <-> ADP + TPP  (cytosol)
   Genes: 1600_._24_._peg_._1015

3. Thiamin hydrolase, EC 3.5.99.2
   H2O + Thiamin -> H+ + Toxopyrimidine + 4-Methyl-5--2-hydroxyethyl-thiazole  (cytosol)
   Genes: 1600_._24_._peg_._499

4. ATP:4-amino-5-hydroxymethyl-2-methylpyrimidine 5-phosphotransferase, EC 2.7.1.49
   ATP + Toxopyrimidine <-> ADP + H+ + 4-Amino-5-phosphomethyl-2-methylpyrimidine  (cytosol)
   Genes: 1600_._24_._peg_._766 or 1600_._24_._peg_._776

5. ATP:4-amino-2-methyl-5-phosphomethylpyrimidine phosphotransferase, EC 2.7.4.7
   ATP + H+ + 4-Amino-5-phosphomethyl-2-methylpyrimidine <-> ADP + 4-Amino-2-methyl-5-diphosphomethylpyrimidine  (cytosol)
   Genes: 1600_._24_._peg_._766 or 1600_._24_._peg_._776

6. 2-methyl-4-amino-5-hydroxymethylpyrimidine-diphosphate:4-methyl-5-(2-phosphoethyl)-thiazole 2-methyl-4-aminopyridine-5-methenyltransferase, EC 2.5.1.3
   4-Methyl-5--2-phosphoethyl-thiazole + 4-Amino-2-methyl-5-diphosphomethylpyrimidine <-> PPi + Thiamine phosphate  (cytosol)
   Genes: 1600_._24_._peg_._767

7. ATP:4-methyl-5-(2-hydroxyethyl)-thiazole 2-phosphotransferase, EC 2.7.1.50
   ATP + 4-Methyl-5--2-hydroxyethyl-thiazole <-> ADP + H+ + 4-Methyl-5--2-phosphoethyl-thiazole  (cytosol)
   Genes: 1600_._24_._peg_._769

8. 1-Deoxy-D-xylulose-5-phosphate pyruvate-lyase (carboxylating), EC 2.2.1.7
   Pyruvate + H+ + Glyceraldehyde3-phosphate -> CO2 + 1-deoxy-D-xylulose5-phosphate  (cytosol)
   Genes: 1600_._24_._peg_._1053